One subsystem of Reduced_model_CF_WT_P6_Bio142 (LewisLabUCSD/iCHO3K), a genome-scale metabolic model of an organism or community that the file does not name: 19 reactions and 25 genes.

reaction | equation | compartment | EC | gene rule | PMID
Fucokinase | atp c10h12n5o13p3 + l-fucose → H+ + adp c10h12n5o10p2 + l-fucose 1-phosphate | cytosol | 2.7.1.52 | Fcsk | -
fucose-1-phosphate guanylyltransferase | H+ + gtp c10h12n5o14p3 + l-fucose 1-phosphate ⇌ diphosphate + gdp-l-fucose | cytosol | 2.7.7.30 | Fpgt | -
hexokinase (D-mannose:ATP) | atp c10h12n5o13p3 + d-mannose → H+ + adp c10h12n5o10p2 + d-mannose 6-phosphate | cytosol | 2.7.1.1, 2.7.1.7 | Gck or Hk1 or Hk2 or Hk3 or Hkdc1 | -
mannose-6-phosphate isomerase | d-mannose 6-phosphate ⇌ d-fructose 6-phosphate | cytosol | 5.3.1.8 | Mpi | -
phosphofructokinase (UTP-dependent) | Uridine 5'-triphosphate + d-fructose 6-phosphate → H+ + d-fructose 1,6-bisphosphate + udp c9h11n2o12p2 | cytosol | - | Pfkp or Pfkl or Pfkm or (Pfkp and Pfkl) or (Pfkp and Pfkm) or (Pfkm and Pfkl) | -
6-phosphofructo-2-kinase | atp c10h12n5o13p3 + d-fructose 6-phosphate → H+ + adp c10h12n5o10p2 + d fructose 2 6 bisphosphate c6h10o12p2 | cytosol | 2.7.1.105 | Pfkfb1 or Pfkfb3 or Pfkfb4 or Pfkfb2 | -
Fructose-2,6-bisphosphate 2-phosphatase | h2o + d fructose 2 6 bisphosphate c6h10o12p2 → phosphate + d-fructose 6-phosphate | cytosol | 3.1.3.46 | Pfkfb1 or Pfkfb3 or Pfkfb4 or Pfkfb2 or Tigar | -
phosphomannomutase | d-mannose 1-phosphate ⇌ d-mannose 6-phosphate | cytosol | 5.4.2.8 | Pmm2 or Pmm1 | -
mannose-1-phosphate guanylyltransferase (GDP) | H+ + gdp c10h12n5o11p2 + d-mannose 1-phosphate → phosphate + gdp-d-mannose | cytosol | 2.7.7.22 | Gmppa or Gmppb | -
GDP-D-mannose dehydratase | gdp-d-mannose → h2o + gdp-4-dehydro-6-deoxy-d-mannose | cytosol | 4.2.1.47 | Gmds | -
GTP:alpha-D-mannose-1-phosphate guanylyltransferase Fructose and mannose metabolism EC:2.7.7.13 | H+ + gtp c10h12n5o14p3 + d-mannose 1-phosphate → diphosphate + gdp-d-mannose | cytosol | - | Gmppa or Gmppb | -
Glycolysis / Glyconeogenesis EC:2.7.1.1 | itp c10h11n4o14p3 + d-mannose → H+ + idp c10h11n4o11p2 + d-mannose 6-phosphate | cytosol | 2.7.1.1 | Hk1 or Hk2 or Hk3 | -
Glycolysis / Glyconeogenesis EC:2.7.1.1 | datp c10h12n5o12p3 + d-mannose → H+ + dadp c10h12n5o9p2 + d-mannose 6-phosphate | cytosol | 2.7.1.1 | Hk1 or Hk2 or Hk3 | -
D-sorbitol reductase | H+ + NADPH + d-glucose → NADP+ + Sorbitol | cytosol | 1.1.1.19, 1.1.1.2, 1.1.1.21 | Akr1a1 or Akr1b1 | -
D-sorbitol dehydrogenase (D-fructose producing) | NAD+ + Sorbitol → H+ + NADH + d-fructose | cytosol | 1.1.1.14, 1.1.1.15 | Sord | -
hexokinase (D-fructose:ATP) | atp c10h12n5o13p3 + d-fructose → H+ + adp c10h12n5o10p2 + d-fructose 6-phosphate | cytosol | 2.7.1.1, 2.7.1.4 | Gck or Hk1 or Hk2 or Hk3 or Hkdc1 | -
Glycolysis / Glyconeogenesis EC:2.7.1.1 | itp c10h11n4o14p3 + d-fructose → H+ + d-fructose 6-phosphate + idp c10h11n4o11p2 | cytosol | - | Hk1 or Hk2 or Hk3 | -
Glycolysis / Glyconeogenesis EC:2.7.1.1 | datp c10h12n5o12p3 + d-fructose → H+ + d-fructose 6-phosphate + dadp c10h12n5o9p2 | cytosol | - | Hk1 or Hk2 or Hk3 | -
triokinase | atp c10h12n5o13p3 + d-glyceraldehyde → H+ + adp c10h12n5o10p2 + glyceraldehyde 3-phosphate | cytosol | 2.7.1.28 | Tkfc | -

Genes: Pfkp, Pfkl, Pfkm, Fpgt, Pfkfb1, Pfkfb3, Pfkfb4, Pfkfb2, Tigar, Fcsk, Gmds, Gck, Hk1, Hk2, Hk3, Hkdc1, Gmppa, Gmppb, Mpi, Pmm2, Pmm1, Sord, Akr1a1, Akr1b1, Tkfc

Subsystem: FRUCTOSE AND MANNOSE METABOLISM